Cardiolipin Biosynthesis CL(i-15:0/i-18:0/18:2(9Z,11Z)/20:0) (PW551537)

Organism: Mus musculus
Category: Metabolic
Propagated by homology from PW484108

Summary
Cardiolipin (CL) is an important component of the inner mitochondrial membrane where it constitutes about 20% of the total lipid composition. It is essential for the optimal function of numerous enzymes that are involved in mitochondrial energy metabolism (Wikipedia). Cardiolipin biosynthesis occurs mainly in the mitochondria, but there also exists an alternative synthesis route for CDP-diacylglycerol that takes place in the endoplasmic reticulum. This second route may supplement this pathway. All membrane-localized enzymes are coloured dark green in the image. First, dihydroxyacetone phosphate (or glycerone phosphate) from glycolysis is used by the cytosolic enzyme glycerol-3-phosphate dehydrogenase [NAD(+)] to synthesize sn-glycerol 3-phosphate. Second, the mitochondrial outer membrane enzyme glycerol-3-phosphate acyltransferase esterifies an acyl-group to the sn-1 position of sn-glycerol 3-phosphate to form 1-acyl-sn-glycerol 3-phosphate (lysophosphatidic acid or LPA). Third, the enzyme 1-acyl-sn-glycerol-3-phosphate acyltransferase converts LPA into phosphatidic acid (PA or 1,2-diacyl-sn-glycerol 3-phosphate) by esterifying an acyl-group to the sn-2 position of the glycerol backbone. PA is then transferred to the inner mitochondrial membrane to continue cardiolipin synthesis. Fourth, magnesium-dependent phosphatidate cytidylyltransferase catalyzes the conversion of PA into CDP-diacylglycerol. Fifth, CDP-diacylglycerol--glycerol-3-phosphate 3-phosphatidyltransferase synthesizes phosphatidylglycerophosphate (PGP). Sixth, phosphatidylglycerophosphatase and protein-tyrosine phosphatase dephosphorylates PGP to form phosphatidylglycerol (PG). Last, cardiolipin synthase catalyzes the synthesis of cardiolipin by transferring a phosphatidyl group from a second CDP-diacylglycerol to PG. It requires a divalent metal cation cofactor.

Reactions among these elements
1. Dihydroxyacetone phosphate + NADH => Glycerol 3-phosphate + NAD; catalyst: Glycerol-3-phosphate dehydrogenase [NAD(+)], cytoplasmic (Gpd1)
2. Isopentadecanoyl-CoA + Glycerol 3-phosphate => Coenzyme A + LysoPA(i-15:0/0:0); catalyst: Glycerol-3-phosphate acyltransferase

Proteins
Glycerol-3-phosphate dehydrogenase [NAD(+)], cytoplasmic (Gpd1, P13707); Glycerol-3-phosphate dehydrogenase [NAD(+)], cytoplasmic (Gpd1, Q5DTS5); 1-Acyl-sn-glycerol-3-phosphate acyltransferase epsilon (Agpat5, Q9D1E8); 1-acyl-sn-glycerol-3-phosphate acyltransferase epsilon (Agpat5, Q8CGN6); Phosphatidate cytidylyltransferase 2 (Cds2, Q99L43); Phosphatidate cytidylyltransferase 2 (Cds2, Q6NSU1); CDP-diacylglycerol--glycerol-3-phosphate 3-phosphatidyltransferase, mitochondrial (Pgs1, Q8BHF7); CDP-diacylglycerol--glycerol-3-phosphate 3-phosphatidyltransferase, mitochondrial (Pgs1, Q8R4R7); Phosphatidylglycerophosphatase and protein-tyrosine phosphatase 1 (Ptpmt1, Q66GT5); Phosphatidylglycerophosphatase and protein-tyrosine phosphatase 1 (Ptpmt1, Q9D622); Glycerol-3-phosphate acyltransferase; Cardiolipin synthase

Genes in the diagram
Gpam, Crls1

Metabolites
CDP-DG(i-15:0/i-18:0); Coenzyme A; Cytidine monophosphate; Cytidine triphosphate; Dihydroxyacetone phosphate; Glycerol 3-phosphate; Hydrogen Ion; Isooctadecanoyl-CoA; Isopentadecanoyl-CoA; LysoPA(i-15:0/0:0); NAD; NADH; PG(16:0/16:0); Phosphate; Pyrophosphate; Water